Inositol phosphate metabolism in Cutibacterium acnes HL020PA1
Subsystem of AGORA2 Cutibacterium acnes HL020PA1, a genome-scale metabolic model of Cutibacterium acnes HL020PA1, version 2.01. It holds 8 reactions and 14 genes.

1. inositol 2 dehydrogenase (INS2D), EC 1.1.1.18
   myo-inositol + Nicotinamide adenine dinucleotide => 2-Inosose + proton + Nicotinamide adenine dinucleotide - reduced  (cytosol)
   Genes: (HMPREF9563_RS10675 or HMPREF9563_RS10640 or WP_002516633.1 or HMPREF9563_RS10655) or WP_002516663.1

2. 2-Inosose dehydratase (2INSD), EC 4.2.1.44
   2-Inosose => D-2,3-Diketo 4-deoxy-epi-inositol + Water  (cytosol)
   Genes: HMPREF9563_RS10670 or WP_002516737.1

3. D-2,3-Diketo 4-deoxy-epi-inositol dehydratase (DKDID), EC 3.7.1
   D-2,3-Diketo 4-deoxy-epi-inositol + Water => 2-deoxy-5-keto-D-gluconic acid + proton  (cytosol)
   Genes: HMPREF9563_RS10620

4. 5-deoxy-glucuronate isomerase (EC 5.3.1.-) (5DGCLURI), EC 5.3.1.30
   5-Deoxy glucuronic acid <=> 2-deoxy-5-keto-D-gluconic acid  (cytosol)
   Genes: HMPREF9563_RS10615 or WP_002516676.1

5. 2-Deoxy-5-Keto-D-gluconate kinase (D5KGK), EC 2.7.1.92
   ATP + 2-deoxy-5-keto-D-gluconic acid => ADP + 6-phosphonato-5-dehydro-2-deoxy-D-gluconate(3-) + proton  (cytosol)
   Genes: (WP_002516676.1 or HMPREF9563_RS10615) and HMPREF9563_RS10605

6. 2-Deoxy-5-keto-D-gluconate 6-phosphate aldolase (D5KGPA), EC 4.1.2.29
   6-phosphonato-5-dehydro-2-deoxy-D-gluconate(3-) => Dihydroxyacetone phosphate + 3-oxopropanoate  (cytosol)
   Genes: HMPREF9563_RS10610

7. D-2,3-Dikety 4-deoxy-epi-inisitol dehydratase (DKDID2), EC 3.7.1.22
   D-2,3-Diketo 4-deoxy-epi-inositol + Water => 5-Deoxy glucuronic acid + proton  (cytosol)
   Genes: HMPREF9563_RS10620 or HMPREF9563_RS10445

8. myo-Inositol-hexakisphosphate 6-phosphohydrolase (MINOHPPH)
   Water + myo-inositol hexakisphosphate(12-) <=> myo-inositol 1,3,4,5,6-pentakisphosphate(10-) + hydrogenphosphate  (cytosol)
   Genes: HMPREF9563_RS07285

Genes: HMPREF9563_RS10670, WP_002516737.1, HMPREF9563_RS10615, WP_002516676.1, HMPREF9563_RS10605, HMPREF9563_RS10610, HMPREF9563_RS10620, HMPREF9563_RS10445, HMPREF9563_RS10675, HMPREF9563_RS10640, WP_002516633.1, HMPREF9563_RS10655, WP_002516663.1, HMPREF9563_RS07285